alpha-Linolenic acid metabolism in Vibrio ezurae
Subsystem of 252583.6 (emmamglass/ProbioticsAndWomensHealth), a genome-scale metabolic model of Vibrio ezurae. It holds 3 reactions and 2 genes.
The model file names no subsystems; reactions are grouped by the subsystem or pathway that their identifiers have in BiGG, VMH, KEGG or MetaCyc, so a group may be only a fragment of its pathway.
Gene identifiers with a prefix, such as vbr:A6E01_12980, appear to be sequence matches in KEGG and can belong to other species.

1. rxn07689, EC 2.3.1.16
   (+)-7-Isojasmonic acid CoA + Acetyl-CoA ⇌ 3-Oxo-OPC4-CoA + CoA  (cytosol)
   Genes: vbr:A6E01_12980 or vbr:A6E01_08580

2. rxn07681, EC 2.3.1.16
   OPC6-CoA + Acetyl-CoA ⇌ 3-Oxo-OPC8-CoA + CoA  (cytosol)
   Genes: vbr:A6E01_12980 or vbr:A6E01_08580

3. rxn07685, EC 2.3.1.16
   OPC4-CoA + Acetyl-CoA ⇌ 3-Oxo-OPC6-CoA + CoA  (cytosol)
   Genes: vbr:A6E01_12980 or vbr:A6E01_08580

Genes: vbr:A6E01_12980, vbr:A6E01_08580